SRR9274678.asm1 (Gibbons-Lab/2021_microbiome_course_data): Xylan Metabolism
Organism: an organism or community that the file does not name
4 reactions and 2 genes.
The model file names no subsystems; reactions are grouped by the subsystem or pathway that their identifiers have in BiGG, VMH, KEGG or MetaCyc, so a group may be only a fragment of its pathway.

reaction | equation | compartment | EC | gene rule | PMID
GLCURS1: Alpha-glucuronidase, de-branching xylan | H2O + Xylan (4 backbone units, 1 glcur side chain) ⇌ D-Glucuronate + Xylotetraose | cytosol | - | - | -
XYLOS1: Exo-xylosidase | 3 H2O + Xylotetraose ⇌ 4 D-Xylose | cytosol | - | k141_5_5 or k141_79_62 | -
XYLOS2: Exo-xylosidase | 2 H2O + Xylotriose ⇌ 3 D-Xylose | cytosol | - | k141_5_5 or k141_79_62 | -
XYLOS3: Exo-xylosidase | H2O + Xylobiose ⇌ 2 D-Xylose | cytosol | - | k141_5_5 or k141_79_62 | -